One subsystem of AGORA2 Staphylococcus aureus subsp aureus M876, a genome-scale metabolic model of Staphylococcus aureus subsp aureus M876, version 2.01: 7 reactions and 10 genes.

- Formate + NAD+ → CO2 + NADH in the cytosol. Formate Dehydrogenase (EC 1.2.1.2), encoded by SAEG_RS05200 or SAEG_RS07735 or SAEG_RS05065. Rhea 15988; KEGG R00519; MetaNetX MNXR99475.
- CO2 + glycolaldehyde → H+ + 3-hydroxypyruvate in the cytosol. Glycoaldehyde:CO2 ligase (EC 4.1.1.40), no gene assigned. MetaNetX MNXR3013.
- Oxidized ferredoxin + 2 L-glutamate ⇌ 2-Oxoglutarate + Reduced ferredoxin + L-glutamine in the cytosol. glu-L[c]:ferredoxin oxidoreductase (transaminating) (EC 1.4.7.1), encoded by SAEG_RS05950. MetaNetX MNXR35431.
- glyoxylate + H2O + NAD+ → 2 H+ + NADH + oxalate(2-) in the cytosol. Glyoxylate Oxidase, encoded by SAEG_RS16370 or SAEG_RS17270. MetaNetX MNXR100304.
- glyoxylate + H+ + NADH → glycolate + NAD+ in the cytosol. Glycolate dehydrogenase (NAD) (EC 1.1.1.26), encoded by (SAEG_RS10940 or SAEG_RS05175) and (SAEG_RS10940 or SAEG_RS05175). MetaNetX MNXR2759.
- glyoxylate + H+ + NADPH → glycolate + NADP+ in the cytosol. Glycolate Dehydrogenase (NADP) (EC 1.1.1.79), encoded by (SAEG_RS10940 or SAEG_RS05175) and (SAEG_RS05175 or SAEG_RS10940). Rhea 10995; KEGG R00465; MetaNetX MNXR100332.
- 2-phosphonatoglycolate(3-) + H2O → glycolate + phosphate in the cytosol. Phosphoglycolate Phosphatase (EC 3.1.3.18), encoded by SAEG_RS05255 or SAEG_RS09805. MetaNetX MNXR4193.

Subsystem: Glyoxylate and dicarboxylate metabolism